AGORA2 Klebsiella pneumoniae subsp pneumoniae KPNIH1: Naphthalene degradation
Organism: Klebsiella pneumoniae subsp pneumoniae KPNIH1
5 reactions and 3 genes.
Reactions are grouped by the subsystem they have in other AGORA2 strains.

- 4-Hydroxymethylsalicylate + 2 H+ + NADH + O2 → 4-Hydroxymethylcatechol + CO2 + H2O + NAD+ in the cytoplasm. salicylate,NADH:oxygen oxidoreductase (EC 1.14.13.1), encoded by KPNIH1_RS13380.
- 2 H+ + m-Cresotic acid + NADH + O2 → 4-Methylcatechol + CO2 + H2O + NAD+ in the cytoplasm. salicylate,NADH:oxygen oxidoreductase (EC 1.14.13.1), encoded by KPNIH1_RS13380.
- 2-Methylnaphthalene + Fumarate → Naphthyl-2-methyl-succinic acid in the cytoplasm. Spore photoproduct lyase (EC 4.1.99.-), encoded by WP_002916855.1.
- Naphthyl-2-methyl-succinic acid + Succinyl-CoA ⇌ Naphthyl-2-methyl-succinyl-CoA + Succinate in the cytoplasm. Acetyl-CoA:acetoacetyl-CoA transferase, alpha subunit (EC 2.8.3.8) (EC 2.8.3.-), encoded by KPNIH1_RS13555 and KPNIH1_RS13555.
- 3-Methylsalicylate + 2 H+ + NADH + O2 → 3-Methylcatechol + CO2 + H2O + NAD+ in the cytoplasm. salicylate,NADH:oxygen oxidoreductase (EC 1.14.13.1), encoded by KPNIH1_RS13380.